Streptomycin biosynthesis in Porphyromonas gingivalis ATCC 33277
Subsystem of 431947.7 (emmamglass/PATHGENN), a genome-scale metabolic model of Porphyromonas gingivalis ATCC 33277. It holds 6 reactions and 11 genes.
The model file names no subsystems; reactions are grouped by the subsystem or pathway that their identifiers have in BiGG, VMH, KEGG or MetaCyc, so a group may be only a fragment of its pathway.
Gene identifiers with a prefix, such as xyl:ET495_09035, appear to be sequence matches in KEGG and can belong to other species.

- Glucose-1-phosphate + TTP ⇌ dTDPglucose + PPi in the cytosol. Dttp:Alpha-D-Glucose-1-Phosphate Thymidylyltransferase (EC 2.7.7.24), encoded by xyl:ET495_09035 or pgi:PG_1563.
- dTDPglucose → H2O + dTDP-4-oxo-6-deoxy-D-glucose in the cytosol. Dtdp-Glucose 4,6-Dehydratase (EC 4.2.1.46), encoded by pgi:PG_1560.
- dTDP-4-oxo-6-deoxy-D-glucose ⇌ dTDP-4-oxo-L-rhamnose in the cytosol. dTDP-4-dehydro-6-deoxy-D-glucose 3,5-epimerase (EC 5.1.3.13), encoded by pgn:PGN_0547.
- dTDP-4-oxo-L-rhamnose + NADPH + H+ ⇌ dTDP-rhamnose + NADP in the cytosol. Dtdp-4-Dehydrorhamnose Reductase (EC 1.1.1.133), encoded by pgi:PG_1561.
- NAD + L-Inositol ⇌ 2-Inosose + NADH + H+ in the cytosol. myo-Inositol:NAD+ 2-oxidoreductase (EC 1.1.1.18), encoded by bsau:DWV08_14330 or saci:Sinac_5086 or lpb:SH83_14945.
- ATP + D-Glucose ⇌ ADP + H+ + D-glucose-6-phosphate in the cytosol. Hexokinase (EC 2.7.1.1, 2.7.1.2), encoded by pgt:PGTDC60_0564 or myl:C3E77_01360 or pgn:PGN_0380.

Genes: xyl:ET495_09035, pgi:PG_1563, pgi:PG_1561, bsau:DWV08_14330, saci:Sinac_5086, lpb:SH83_14945, pgn:PGN_0547, pgt:PGTDC60_0564, myl:C3E77_01360, pgn:PGN_0380, pgi:PG_1560